One subsystem of AGORA2 Escherichia coli KTE222, a genome-scale metabolic model of Escherichia coli KTE222, version 2.01: 586 reactions and 114 genes.

1. Demand for ATP, Cytosolic
   ATP + Water → ADP + proton + hydrogenphosphate  (cytosol)
   MetaNetX MNXR892

2. DNA replication
   → DNA replication  (cytosol)
   Genes: unknown gene and A17I_RS11105 and A17I_RS20190 and A17I_RS07205 and unknown gene and (WP_000059111.1 or A17I_RS16930) and A17I_RS16385 and unknown genes and A17I_RS07940 and (A17I_RS02065 or WP_001281242.1) and unknown genes and A17I_RS10140 and A17I_RS15785 and (A17I_RS15120 or A17I_RS0124195 or WP_000290841.1 or A17I_RS26205 or A17I_RS00025) and (WP_000072067.1 or A17I_RS16945) and unknown gene and A17I_RS01290 and A17I_RS12345 and A17I_RS20285 and (A17I_RS20020 or WP_000918827.1) and A17I_RS16935

3. Protein biosynthesis
   → Protein biosynthesis  (cytosol)
   Genes: A17I_RS18865 and (A17I_RS14760 or A17I_RS21000) and A17I_RS04705 and A17I_RS18940 and A17I_RS18845 and unknown gene and A17I_RS18945 and A17I_RS18905 and A17I_RS18935 and A17I_RS12420 and A17I_RS18910 and A17I_RS18710 and A17I_RS18840 and A17I_RS18830 and A17I_RS04700 and A17I_RS18900 and A17I_RS14415 and A17I_RS17660 and A17I_RS13115 and unknown gene and A17I_RS17655 and A17I_RS22025 and A17I_RS18705 and A17I_RS03975 and unknown gene and A17I_RS10860 and A17I_RS08745 and (A17I_RS15780 or A17I_RS11885) and A17I_RS04715 and A17I_RS10130 and A17I_RS16925 and A17I_RS14110 and A17I_RS00795 and A17I_RS02640 and A17I_RS15540 and (WP_000004454.1 or A17I_RS18990) and A17I_RS22365 and A17I_RS14400 and A17I_RS15530 and A17I_RS05100 and A17I_RS19220 and unknown gene and A17I_RS18955 and A17I_RS07990 and A17I_RS18820 and A17I_RS12325 and A17I_RS19525 and A17I_RS18870 and A17I_RS14405 and A17I_RS17265 and A17I_RS03925 and A17I_RS08930 and A17I_RS18500 and A17I_RS18895 and A17I_RS13105 and A17I_RS04720 and A17I_RS18860 and A17I_RS18920 and A17I_RS18890 and A17I_RS18915 and A17I_RS22350 and A17I_RS15535 and A17I_RS20025 and A17I_RS19225 and A17I_RS18825 and A17I_RS04710 and (A17I_RS11890 or A17I_RS18930) and A17I_RS17270 and A17I_RS19415 and A17I_RS18835 and A17I_RS18850 and A17I_RS18880 and A17I_RS18885 and A17I_RS18855 and A17I_RS19420 and A17I_RS01325 and A17I_RS18875

4. RNA transcription
   → RNA transcription  (cytosol)
   Genes: A17I_RS15520 and unknown genes and A17I_RS00530 and A17I_RS15525 and (WP_000437375.1 or A17I_RS20015) and A17I_RS22360 and A17I_RS01625 and A17I_RS18950 and A17I_RS20070 and (A17I_RS19505 or WP_001031057.1) and (A17I_RS16920 or WP_000239730.1)

Boundary reactions, cytosol, leaves the system: 4-Hydroxy-benzyl alcohol; 5-deoxyribose; 5-Methylthio-D-ribose; S-Adenosyl-4-methylthio-2-oxobutanoate; glycolaldehyde; Hydroquinone; Sodium; Biotin; 5-Deoxyadenosine; glycine betaine; KDO(2)-lipid IV(A) with laurate; [ThiS protein].

Boundary reactions, cytosol, both ways: 4,5-dihydroxy-2,3-pentanedione; Produced biomass; 5,6-Dimethylbenzimidazole; Sulfur; Thiocarboxy-[ThiS protein].

Boundary reactions, extracellular space, both ways: 1,5-Diaminopentane; 1-hydroxy S-ibuprofen; 1-hydroxy S-ibuprofen-glucuronide; 1-OH-midazolam-glucuronide; 1-OH-midazolam; 2-Dehydro-3-deoxy-D-gluconate; 2-Demethylmenaquinone 8; 2-hydroxy-atorvastatin-acid / ortho-hydroxy-atorvastatin acid; 2-hydroxy-atorvastatin-acyl-glucuronide; 2-hydroxy-atorvastatin-lactone / ortho-hydroxy-atorvastatin lactone; 2-hydroxy-atorvastatin-lactone-glucuronide; 2-hydroxy-S-ibuprofen; 2-hydroxy S-ibuprofen-glucuronide; 2-Hydroxyphenylacetate; 2-Oxobutanoate; 2-Hydroxycarbamazepine; 2-Hydroxy Carbamazepine Glucuronide; 2-Hydroxymetronidazole; 2-Hydroxymetronidazole Glucuronide; (3,4-dihydroxyphenyl)acetate; L-dopa; 3-hydroxy S-ibuprofen; 3-hydroxy S-ibuprofen-glucuronide; 3-Hydroxyphenylacetate; 3-methoxy-acetaminophen; 3-Hydroxycarbamazepine; 3-Hydroxy Carbamazepine Glucuronide; 3-Hydroxydesloratadine; 3-Hydroxydesloratadine Glucuronide; 3-Hydroxy N-Desethylamiodarone (3-Hydroxy_MDEA) (M8); 3-Hydroxy N-Desethylamiodarone Glucuronide (3-Hydroxy_MDEA_Glc) (M15); 3-Hydroxymorphinan; 3-Hydroxymorphinan O-Glucuronide; 4-Aminobutanoate; 4-Aminobenzoate; 4-Dehydroxytempol; 4-Dehydroxytempol 1-O-Glucuronide; 4-OH-midazolam-glucuronide; (4-hydroxyphenyl)acetaldehyde; 4-Hydroxydiclofenac; 4-Hydroxydiclofenac Glucuronide; 4-Hydroxybenzyl Ketoprofen; 4-Hydroxybenzyl Ketoprofen Glucuronide; 4-Hydroxy Levamisole (M1); 4-Hydroxy Levamisole Glucuronide; 4-Hydroxymethamphetamine; 4-Hydroxymethamphetamine Glucuronide; 4-Hydroxypropanolol; 4-Hydroxypropranolol Glucuronide; 4-Hydroxytriazolam; 4-Hydroxy Triazolam Glucuronide; 4-Hydroxyvoriconazole; 4-Hydroxyvoriconazole Glucuronide; 4-OH-midazolam; 5-Aminosalicylic Acid (Mesalamine); 5-Fluorouracil; 5-Methyltetrahydrofolate; 5-Hydroxy-Sulfapyridine; 5-Hydroxy-Sulfapyridine-O-Glucuronide; 5-hydroxy-fluvastatin; 5-hydroxy-fluvastatin-glucuronide; 6-beta-OH-gliclazide; 6-beta-OH-gliclazide-glucuronide; 6-hydroxy-fluvastatin; 6-hydroxy-fluvastatin-glucuronide; 7-Aminoclonazepam; 7-beta-OH-gliclazide; 7-beta-OH-gliclazide-glucuronide; 7-Dehydrochenodeoxycholate; 3alpha,12alpha-Dihydroxy-7-oxo-5beta-cholanate; 7-hydroxy-Efavirenz; 7-hydroxy-Efavirenz Glucuronide; 8,14-Dihydroxyefavirenz; 8,14-Dihydroxyefavirenz Glucuronide; 8-hydroxy-Efavirenz; 8-hydroxy-Efavirenz Glucuronide; chenodeoxycholate; L-cysteate(1-); N-Hydroxylated Phenacetin; N-Hydroxylated Phenacetin Glucuronide; R-6-Hydroxywarfarin; R-6-Hydroxywarfarin Glucuronate; R-7-Hydroxywarfarin; R-7-Hydroxy Warfarin Glucuronate; R-8-Hydroxywarfarin; R-8-Hydroxywarfarin Glucuronate; S-4-Hydroxywarfarin; S-4-Hydroxywarfarin Glucuronate; S-6-Hydroxywarfarin; S-6-Hydroxywarfarin Glucuronate; Acetate; N-Acetyl-5-Aminosalicylic Acid; Acetyl 4-Aminobenzoylglycine; Acetyl 4-Aminobenzoylglycine Glucuronide; Acetoacetate; Acetaldehyde; N-acetyl-D-glucosamine; N-Acetylisoniazid; acetaminophen/ paracetamol; Acetaminophen Glucuronide; Acetaminophen glucuronide; Adenosine; Adenosylcobalamin; 2-Oxoglutarate; D-alanine; L-alanine; L-alanyl-L-aspartate; L-alanyl-L-glutamine; L-alanyl-L-glutamate; L-alanylglycine; L-alanyl-L-histidine; L-alanyl-L-leucine; L-alanyl-L-threonine; Allantoin; 4-Hydroxyalprazolam; 4-Hydroxyalprazolam Glucuronide; Alpha-Hydroxyalprazolam; Alpha-Hydroxyalprazolam Glucuronide; Desmethylalfentanil (AM14); Desmethylalfentanil Glucuronide (AM14 Glucuronide); AM1c (cyclosporine); AM1c-glucuronide (cyclosporine); N-(4-Hydroxyphenyl)Propanamide (AM5); N-(4-Hydroxyphenyl)Propanamide Glucuronide (AM5 Glucuronide); Desmethylnoralfentanil (AM6); Desmethylnoralfentanil Glucuronide (AM6 Glucuronide); Amiodarone; Carboxylamiodarone (M12); Carboxylamiodarone Glucuronide (M19); Amiodarone Glucuronide (M16); 4-Aminobenzoylglycine; 4-Aminobenzoylglycine Glucuronide; Oxidation Product Of M3 M6; Amantadine M6 Glucuronide; 7-Amino Nitrozepam; L-arabinose; Arbutin; L-arginine; L-asparagine; arsenite; arsenate; L-aspartate; atorvastatin-acid; atorvastatin-acyl-glucuronide / G2; atorvastatin-ether-glucuronide -G1; atorvastatin-lactone; atorvastatin-lactone-ether-glucuronide / G3; (Bis-(P-Hydroxyphenyl)-Pyridyl-2-Methane; Bis-(P-Hydroxy-Phenyl)-Pyridyl-2-Methane Glucuronide; BILR 355.

Boundary reactions, extracellular space, both ways: BILR M10; BILR M12; BILR M14; BILR M15; BILR M16; BILR M7; Bosentan; Bosentan Glucuronide; Biotin; Butyrate; butanesulfonate; benzoate; Benzoic Acid Glucuronide; Benzamide; calcium(2+); S-carboxy ibuprofen; S-carboxy ibuprofen glucuronide; Cob(I)alamin; Cob(II)alamin; Carbamazepine; Carbamazepine Glucuronide; Cadmium; CD6168; CD6168 Glucuronide; cellobiose; L-cysteinylglycine; Chloramphenicol; Chloramphenicol 3-Glucuronide; Choline; Cholate; Citrate; Chloride; Celecoxib; Carboxycelecoxib; Carboxycelecoxib Glucuronide; Celecoxib Glucuronide; Clopidogrel Carboxylic Acid; Clopidogrel Acyl-Beta-D-Glucuronide; Carbon dioxide; Co2+; L-Carnitine; cerivastatin-M1; cerivastatin-M23; cytosine; crotonobetaine; Cu2+; cerivastatin-M1-glucuronide; cerivastatin-M23-glucuronide; Cyanate; Cytidine; Clonazepam; Deaminated Amiodarone (M5); Deaminated Amiodarone Glucuronide (M14); 2-deoxyadenosine; Diclofenac; Diclofenac Acyl Glucuronide; deoxycholic acid; Deoxycytidine; Di-N-Desethylamiodarone (DDEA); Di-N-Desethylamiodarone Glucuronide Conjugate (DDEA_Glc); Desmethylastemizole; Desmethylastemozole Glucuronide; Gemcitabine; 2,2-Difluorodeoxyuridine; glycochenodeoxycholate; Deoxyguanosine; 5,6-Dihydro-5-fluorouracil; 2,3-dihydroxicinnamic acid; 3-(2,3-Dihydroxyphenyl)propanoate; Digoxin; Digoxin 16-Glucuronide; Deoxyinosine; Deleobuvir; Deleobuvir Glucuronide; Dimethylamine; Dimethyl sulfide; Dimethyl sulfoxide; 5-O-Desmethyl Donepezil; 6-O-Desmethyldonepezil; Donepezil Metabolite M11; Donepezil Metabolite M12; Donepezil Metabolite M13; Donepezil Metabolite M14; Donepezil Metabolite M9; Etravarine Dihydroxylated (M4, M5, M6); Etravarine Dihydroxylated Glucuronide; Dihydroxyvoriconazole; Dihydroxyvoriconazole Glucuronide; Dopamine; 2-deoxy-D-ribose; Deoxyuridine; Dextrorphan; Dextrorphan O-Glucuronide; Efavirenz; Efavirenz Glucuronide; Eltrombopag; Eltrombopag Glucuronide (M2); Eltrombopag M3 (Glucuronide Conjugate); Eltrombopag M4 (Glucuronide Conjugate); Estradiol c; 17beta-estradiol 3-glucosiduronic acid; Estriol c; 16-Glucuronide-estriol; Estrone cytosol; estrone 3-glucosiduronic acid; Ethanolamine; ethanesulfonate; Ethanol; Ezetimibe; Ezetimibe Glucuronide; formaldehyde; 5-Fluorocytosine; Fe2+; Fe3+; Ferrichrome; Folate; Formate; D-Fructose; D-Fructuronate; L-Fucose 1-phosphate; Fumarate; fluvastatin; fluvstatin-glucuronide; des-isopropyl-dihydro-fluvastatin-tetranor; des-isopropyl-dihydro-fluvastatin-tetranor-glucuronide; D-Glucose 6-phosphate; D-Galactose; D-Galactarate; D-Galactonate; galactitol; D-Galacturonate; D-Glucosamine; gamma-butyrobetaine; glycocholate; glucuronide-conjugate of 3-methoxy-acetaminophen; D-glucose; D-gluconate; D-glucarate(2-); D-glucuronate; L-glutamine; Galantamine; Galantamine Glucuronide; L-glutamate; Glycine; Glycyl-L-asparagine; Glycyl-L-aspartate; glycine betaine; Glycerol; Glycerol 3-phosphate; glycolate.

Boundary reactions, extracellular space, both ways: Gly-Cys; Glycyl-L-glutamine; Glycyl-L-glutamate; Glycylleucine; Glycyl-L-methionine; Glycylphenylalanine; Glycylproline; Glycyl-L-tyrosine; Gemfibrozil; Gemfibrozil 1-O-Beta-Glucuronide; Gemfibrozil M1 (4-Ring Hydroxylated Metabolite); Gemfibrozil M2 (Benzyl Alcohol Metabolite); Gemfibrozil M3 (Benzoic Acid Metabolite); M3 Glucuronide; M2 Glucuronide; M1 Glucuronide; Guanosine; glucuronide-thiomethyl-acetaminophen conjugate; proton; Hydrogen; Water; Hexadecanoate (n-C16:0); hexanesulfonate; Hg2+; L-histidine; Hesperetin; Hesperetin 3,7-Diglucuronide; Hesperetin 3-O-Glucuronide (Aglycone Of Hesperidin); Hesperetin 3-O-Sulfate; Hesperetin 3-O-Glucuronide 7-Sulfate; Hesperetin 7-O-Glucuronide (Aglycone Of Hesperidin); Hesperetin 7-O-Sulfate; Hesperetin 7-O-Glucuronide 3-Sulfate; Hypoxanthine; ibuprofen-S; ibuprofen acyl glucuronide; L-Idonate; L-isoleucine; Indomethacin; Indomethacin Glucuronide; indole-3-acetate; Indole; Inosine; Indinavir; Indanyl Glucuronide M1; Isethionic acid; Isoniazid; Isosorbide 5-Mononitrate; Isosorbide 5-Mononitrate 2-Beta-D-Glucuronide; potassium; Ketoprofen (2-(3-Benzoylphenyl)Propionic Acid); Ketoprofen Glucuronide; D-lactate; L-lactate; Lactulose; Lactose; L-leucine; Losartan-E3174/ losartan-M6; Losartan; Losartan-N1-glucuronide; Losartan-M4 (glucuronide derivative); Losartan-N2-glucuronide / Losartan-M7; L-lysine; L-malate; Maltose; Maltohexaose; maltotriose; D-Mannose; D-Mannose 6-phosphate; mannotriose (beta-1,4); Midazolam; Midazolam Glucuronide; Midazolam-Glucuronide; Melibiose; methanol; D-Methionine; L-methionine; L-methionyl-L-alanine; L-methionine-R-sulfoxide; L-Methionine Sulfoxide; magnesium; Misonidazole; Misonidazole Glucuronide; Mn2+; D-Mannitol; 3-(n-Morpholino)Propanesulfonic Acid; Menaquinone 7; Menaquinone 8; Morphine; Morphine 3-Glucuronide; Morphine 6-Glucuronide; methanesulfonate; Metronidazole; Metronidazole Beta-D-Glucuronide; Sodium; Nicotinate; Nicotinamide; Nitrosochloramphenicol; Ammonium; NMN; Nitrite; Nitrate; Nisoldipine (M5); Nisoldipine (M5) Glucuronide; Norverapamil; Norverapamil Glucuronide; Nitrazepam, Benzalin, Neozepam; O2; octadecanoate (n-C18:0); O-Desmethylepigalantamine; O-Desmethylepigalantamine Glucuronide; O-Desmethylgalantamine; O-Desmethylgalantamine Glucuronide; Etravarine Monohydroxylated (M1, M2, M3); Etravarine Monohydroxylated Glucuronide (M7); P-Hydroxyphenobarbital; Phenobarbital O-Glucuronide; Ornithine; oxalate(2-); phenylacetate; Lead; p-Cresol; L-phenylalanine; Protoheme; p-hydroxyphenylpropionic acid; 3-(3-Hydroxyphenyl)Propionate Glucuronide; Phenacetin Glucuronide; hydrogenphosphate; Pimelate; (R)-Pantothenate; Propionate; Diphosphate; Phenylpropanoate; L-proline; Probenecid; Probenecid Acyl Beta-D-Glucuronide; Prontosil; Prontosil Glucuronide; Propranolol; Propranolol Glucuronide; Paroxetine Mi; Paroxetine Mii; Paroxetine Mii Glucuronide; Paroxetine Mi Glucuronide; Putrescine; pitavastatin; pitavastatin-glucuronide; pravastatin; pravastatin glucuronide; Pyridoxamine.

Boundary reactions, extracellular space, both ways: Pyridoxal; Pyridoxine; R406; Lactam N-Glucuronide Of R406; R529; Glucuronide R529; R788 (Fostamatinib); Regorafenib; regorafenib-N-ß-glucuronide; Repaglinide; Repaglinide Acyl-Beta-D-Glucuronide; D-ribose; Riboflavin; L-Rhamnose; SKF 104557 (N-Despropyl Ropinirole); SKF 104557 Carbamyl Glucuronide; SKF 96990; SKF 96990 Glucuronide; Hydroxy Ropinirole; SKF 89124 Glucuronide; rosuvastatin; rosuvastatin-glucuronide; Salicin; Sb-611855 (Intermediate Of M3); Sb_Y (Intermediate Of M4); D-glucitol; SCH 488128; SCH 57871; SCH 57871 Glucuronide; selenate; selenite; D-serine; L-serine; Nw 1689 (N-Dealkylated Safinamide); Nw 1689 Acyl Glucuronide; Sulfathiazole; Sulfathiazole Glucuronide; Siroheme; simvastatin-acyl-glucuronide; 2-Sulfamoylacetylphenol; 2-Sulfamoylacetylphenol Glucuronide; simvastatin dihydroxy acid form; SN-38; SN38 glucuronide; sulfate; Spermidine; Sulfinpyrazone; Sulfinpyrazone Glucuronide; Sulfinpyrazone Sulfone; Sulfinpyrazone Sulfone Glucuronide; Sitagliptin; Sitagliptin M3 (Ether Glucuronide Conjugate Of A Hydroxylated Derivative); Sitagliptin M4 (N-Carbomyl Glucuronide Conjugate); Stachyose; Succinate; Sucrose; sulfoacetate; D-Tagaturonate; N-(2-Methyl-3-Chlorophenyl)-Anthranilic Acid; Taurine; taurocholate; taurochenodeoxycholate; Taurodeoxycholic acid; Troglitazone; Troglitazone Glucuronide; 5,6,7,8-Tetrahydrofolate; Thiamin; L-threonine; thiomethyl-sulphoxide-conjugate-acetaminophen; Thymidine; Tolfenamic Acid; Tolfenamic Acid 1A; Tolfenamic Acid 1B; Tolfenamic Acid 1X; Tolfenamic Acid 2; Tolfenamic Acid 2A; Tolfenamic Acid 3; Tolfenamic Acid 4; N-(2-Hydroxymethyl-3-Chlorophenyl)-Anthranilic Acid; N-(2-Hydroxymethyl-3-Chloro-4-Hydroxyphenyl)-Anthranilic Acid; N-(2-Formyl-3-Chlorophenyl) Anthranilic Acid; N-(2-Methyl-3- Chloro-4-Hydroxyphenyl)-Anthranilic Acid; Tolfenamic Acid M4A; N-(2-Methyl-3-Chloro-5-Hydroxyphenyl)-Anthranilic Acid; Tolfenamic Acid M5A; Tolfenamic Acid M5B; N-(2-Carboxy-3-Chlorophenyl)-Anthranilic Acid; N-(2-Methyl-3-Chloro-4-Metoxyphenyl)-Anthranilic Acid; Telmisartan; Telmisartan Glucuronide; trimethylamine; thiomethyl-conjugate-acetaminophen; Trimethylamine N-oxide; Tolcapone; Tolcapone N-Acetyl Amino Metabolite; Tolcapone N-Acetyl Amino Glucuronide; Tolcapone Amine Derivative; Tolcapone Amine Glucuronide; Tolcapone 3-Beta-D-Glucuronide; Tempol 1-O-Glucuronide And 4-O-Glucoside; Tempol 4-O-Glucoside; Tempol 4-O-Glucuronide; Tempol Hydroxylamine; Trehalose; L-tryptophan; thiomethyl-sulphoxide-acetaminophen-glucuronide; thiosulfate(2-); tetradecanoate (n-C14:0); L-tyrosine; uracil; Uridine; L-valine; Xanthine; aldehydo-D-xylose; Zinc.

Genes: A17I_RS11105, A17I_RS20190, A17I_RS07205, WP_000059111.1, A17I_RS16930, A17I_RS16385, A17I_RS07940, A17I_RS02065, WP_001281242.1, A17I_RS10140, A17I_RS15785, A17I_RS15120, A17I_RS0124195, WP_000290841.1, A17I_RS26205, A17I_RS00025, WP_000072067.1, A17I_RS16945, A17I_RS01290, A17I_RS12345, A17I_RS20285, A17I_RS20020, WP_000918827.1, A17I_RS16935, A17I_RS18865, A17I_RS14760, A17I_RS21000, A17I_RS04705, A17I_RS18940, A17I_RS18845, A17I_RS18945, A17I_RS18905, A17I_RS18935, A17I_RS12420, A17I_RS18910, A17I_RS18710, A17I_RS18840, A17I_RS18830, A17I_RS04700, A17I_RS18900, A17I_RS14415, A17I_RS17660, A17I_RS13115, A17I_RS17655, A17I_RS22025, A17I_RS18705, A17I_RS03975, A17I_RS10860, A17I_RS08745, A17I_RS15780, A17I_RS11885, A17I_RS04715, A17I_RS10130, A17I_RS16925, A17I_RS14110, A17I_RS00795, A17I_RS02640, A17I_RS15540, WP_000004454.1, A17I_RS18990, A17I_RS22365, A17I_RS14400, A17I_RS15530, A17I_RS05100, A17I_RS19220, A17I_RS18955, A17I_RS07990, A17I_RS18820, A17I_RS12325, A17I_RS19525, A17I_RS18870, A17I_RS14405, A17I_RS17265, A17I_RS03925, A17I_RS08930, A17I_RS18500, A17I_RS18895, A17I_RS13105, A17I_RS04720, A17I_RS18860, A17I_RS18920, A17I_RS18890, A17I_RS18915, A17I_RS22350, A17I_RS15535, A17I_RS20025, A17I_RS19225, A17I_RS18825, A17I_RS04710, A17I_RS11890, A17I_RS18930, A17I_RS17270, A17I_RS19415, A17I_RS18835, A17I_RS18850, A17I_RS18880, A17I_RS18885, A17I_RS18855, A17I_RS19420, A17I_RS01325, A17I_RS18875, A17I_RS15520, A17I_RS00530, A17I_RS15525, WP_000437375.1, A17I_RS20015, A17I_RS22360, A17I_RS01625, A17I_RS18950, A17I_RS20070, A17I_RS19505, WP_001031057.1, A17I_RS16920, WP_000239730.1

Subsystem: Exchange/demand reaction